A KEGG organism pathway
Organism: Paenibacillus sp. URB8-2 (Prokaryotes > Bacteria > Bacilli > Paenibacillus)
Derived from the reference map by orthology, which does not show that the pathway is active here.
Only part of this genome's gene assignments is listed here.

Interactions and regulation (reference wiring, genes placed by orthology)
* Key: -> activation, -| inhibition, => induced expression, =| repressed expression, --- binding, -+- dissociation, ..> indirect effect, -/- lost interaction, ... state change.
* Orthophosphate is linked to phoR (relation type not given)
* phoR -> phoP_1 (phosphorylation)
* phoP_1 => PUR_46650 [ALP]
* degS -> degU (phosphorylation)
* kdpE => kdpA; kdpB; kdpC
* Bacitracin/Ramoplanin A2/Vancomycin is linked to liaS_1/liaS_2 (relation type not given)
* walK -> walR/PUR_51170 [vicR] (phosphorylation)
* walR/PUR_51170 [vicR] => sacB_1/sacB_2
* resD_1 group (resD_1, resD_2, PUR_22630 [resD], PUR_38510 [resD]) => ctaA
* the complex of cheA/PUR_26350 [cheA] + mcpB group (mcpB, PUR_07140 [mcp], PUR_09790 [mcp], PUR_20800 [mcp]) -> PUR_30920 [cheB] (phosphorylation)
* PUR_30920 [cheB] -| mcpB group (demethylation)
* cheR/PUR_44570 [cheR] -> mcpB group (methylation)
* lisK -> lisR (phosphorylation)
* Pyruvate -> PUR_03450 [pyrS]
* PUR_03450 [pyrS] -> PUR_03460 [pyrR] (phosphorylation)
* PUR_03460 [pyrR] => PUR_03470 [oxlT]
* flgM -| sigD

Genes
* cydA (PUR_50850): cytochrome bd ubiquinol oxidase subunit I [K00425; EC 7.1.1.7]
* cydB (PUR_50840): cytochrome bd ubiquinol oxidase subunit II [K00426; EC 7.1.1.7]
* cheR (PUR_33440): chemotaxis protein methyltransferase CheR [K00575; EC 2.1.1.80]
* PUR_44570: chemotaxis protein methyltransferase CheR [K00575; EC 2.1.1.80]
* sacB_1 (PUR_31970): levansucrase [K00692; EC 2.4.1.10]
* sacB_2 (PUR_31980): levansucrase [K00692; EC 2.4.1.10]
* PUR_46650: alkaline phosphatase [K01077; EC 3.1.3.1]
* kdpA (PUR_21970): potassium-transporting ATPase potassium-binding subunit [K01546]
* kdpB (PUR_21980): potassium-transporting ATPase ATP-binding subunit [K01547; EC 7.2.2.6]
* kdpC (PUR_21990): potassium-transporting ATPase KdpC subunit [K01548]
* PUR_40680: UDP-N-acetyl glucosamine 2-epimerase [K01791; EC 5.1.3.14]
* glnA_1 (PUR_18170): glutamine synthetase [K01915; EC 6.3.1.2]
* glnA_2 (PUR_29610): glutamine synthetase [K01915; EC 6.3.1.2]
* PUR_26420: phosphate-binding protein [K02040]
* PUR_03850: competence protein ComX [K02253]
* ctaA (PUR_42460): heme a synthase [K02259; EC 1.17.99.9]
* dnaA (PUR_00010): chromosomal replication initiator protein [K02313]
* flgM (PUR_47730): negative regulator of flagellin synthesis FlgM [K02398]
* sigD (PUR_30860): RNA polymerase sigma factor FliA [K02405]
* fliC (PUR_47660): flagellin [K02406]
* PUR_01100: two-component system, response regulator, stage 0 sporulation protein F [K02490]
* PUR_12620: pilus assembly protein Flp/PilA [K02651]
* PUR_20380: RNA polymerase sigma-54 factor [K03092]
* PUR_07140: hypothetical protein [K03406]
* PUR_09790: hypothetical protein [K03406]
* PUR_20800: chemotaxis protein [K03406]
* mcpB (PUR_48650): methyl-accepting chemotaxis protein McpB [K03406]
* PUR_26350: two-component system, chemotaxis family, sensor kinase CheA [K03407; EC 2.7.13.3]
* cheA (PUR_30910): two-component system, chemotaxis family, sensor kinase CheA [K03407; EC 2.7.13.3]
* PUR_30920: two-component system, chemotaxis family, protein-glutamate methylesterase/glutaminase [K03412; EC 3.1.1.61, 3.5.1.44]
* csrA (PUR_47670): carbon storage regulator [K03563]
* hysB (PUR_38700): hydrogenase small subunit [K06282; EC 1.12.99.6]
* PUR_14170: 5-hydroxyisourate hydrolase [K07127; EC 3.5.2.17]
* PUR_48590: zinc D-Ala-D-Ala carboxypeptidase [K07260; EC 3.4.17.14]
* phoR (PUR_19270): two-component system, OmpR family, phosphate regulon sensor histidine kinase PhoR [K07636; EC 2.7.13.3]
* walK (PUR_50930): two-component system, OmpR family, sensor histidine kinase VicK [K07652; EC 2.7.13.3]
* phoP_1 (PUR_19280): two-component system, OmpR family, alkaline phosphatase synthesis response regulator PhoP [K07658]
* kdpE (PUR_21950): two-component system, OmpR family, KDP operon response regulator KdpE [K07667]
* walR (PUR_50940): two-component system, OmpR family, response regulator VicR [K07668]
* PUR_51170: two-component system, OmpR family, response regulator VicR [K07668]
* PUR_18120: two-component system, OmpR family, response regulator MprA [K07669]
* degU (PUR_47800): two-component system, NarL family, response regulator DegU [K07692]
* spo0A (PUR_35000): two-component system, response regulator, stage 0 sporulation protein A [K07699]
* yesM_1 (PUR_05950): sensor histidine kinase YesM [K07718; EC 2.7.13.3]
* yesM_3 (PUR_17160): sensor histidine kinase YesM [K07718; EC 2.7.13.3]
* PUR_43200: histidine kinase [K07718; EC 2.7.13.3]
* glnL (PUR_07390): two-component system, response regulator GlnL [K07719]
* PUR_22630: two-component system, OmpR family, response regulator ResD [K07775]
* resD_1 (PUR_33820): two-component system, OmpR family, response regulator ResD [K07775]
* PUR_38510: two-component system, OmpR family, response regulator ResD [K07775]
* resD_2 (PUR_43460): two-component system, OmpR family, response regulator ResD [K07775]
* degS (PUR_47810): two-component system, NarL family, sensor histidine kinase DegS [K07777; EC 2.7.13.3]
* PUR_32890: accessory gene regulator B [K07813]
* PUR_03470: MFS transporter, OFA family, oxalate/formate antiporter [K08177]
* pcgL (PUR_28080): zinc D-Ala-D-Ala dipeptidase [K08641; EC 3.4.13.22]
* PUR_45330: glutamate/aspartate transport system ATP-binding protein [K10004; EC 7.4.2.1]
* PUR_44970: two-component system, cell cycle response regulator DivK [K11443]
* liaS_1 (PUR_18090): two-component system, NarL family, sensor histidine kinase LiaS [K11617; EC 2.7.13.3]
* liaS_2 (PUR_43980): two-component system, NarL family, sensor histidine kinase LiaS [K11617; EC 2.7.13.3]
* PUR_14290: lia operon protein LiaH [K11620]
* PUR_12600: tight adherence protein B [K12510]
* PUR_12610: tight adherence protein C [K12511]
* mprF (PUR_49300): phosphatidylglycerol lysyltransferase [K14205; EC 2.3.2.3]
* PUR_26370: vancomycin resistance protein VanW [K18346]
* lisK (PUR_27850): two-component system, OmpR family, sensor histidine kinase ArlS [K18940; EC 2.7.13.3]
* lisR (PUR_27860): two-component system, OmpR family, response regulator ArlR [K18941]
* PUR_44560: two-component system, sensor histidine kinase [K20974; EC 2.7.13.3]
* ptp (PUR_29360): low molecular weight protein-tyrosine phosphatase [K25307; EC 3.1.3.48]
* PUR_03450: two-component system, LytTR family, high-concentration pyruvate sensor kinase [K27884; EC 2.7.13.3]
* PUR_03460: two-component system, LytTR family, high-concentration pyruvate response regulator [K27885]

Name of this pathway: Two-component system - Paenibacillus sp. URB8-2
KEGG pathway paub02020
Class: Environmental Information Processing > Signal transduction

Two-component signal transduction systems enable bacteria to sense, respond, and adapt to changes in their environment or in their intracellular state. Each two-component system consists of a sensor protein-histidine kinase (HK) and a response regulator (RR). In the prototypical two-component pathway, the sensor HK phosphorylates its own conserved His residue in response to a signal(s) in the environment. Subsequently, the phosphoryl group of HK is transferred onto a specific Asp residue on the RR. The activated RR can then effect changes in cellular physiology, often by regulating gene expression. Two-component pathways thus often enable cells to sense and respond to stimuli by inducing changes in transcription.
